Cardiolipin Biosynthesis CL(18:0/20:2(11Z,14Z)/16:1(9Z)/16:0) (SMP0290387)

Organism: Mus musculus
Category: Metabolite Pathway / Metabolic

Reactions among these elements:
1. Dihydroxyacetone phosphate + NADH => Glycerol 3-phosphate + NAD; catalysed by Glycerol-3-phosphate dehydrogenase [NAD(+)], cytoplasmic (Gpd1)
2. LysoPA(18:0/0:0) + Eicosadienoyl-CoA => Coenzyme A + PA(18:0/20:2(11Z,14Z)); catalysed by 1-Acyl-sn-glycerol-3-phosphate acyltransferase epsilon

Proteins:
Glycerol-3-phosphate dehydrogenase [NAD(+)], cytoplasmic (Gpd1, P13707); Glycerol-3-phosphate dehydrogenase [NAD(+)], cytoplasmic (Gpd1, Q5DTS5); 1-Acyl-sn-glycerol-3-phosphate acyltransferase epsilon (Agpat5, Q9D1E8); 1-acyl-sn-glycerol-3-phosphate acyltransferase epsilon (Agpat5, Q8CGN6); Phosphatidate cytidylyltransferase 2 (Cds2, Q99L43); Phosphatidate cytidylyltransferase 2 (Cds2, Q6NSU1); CDP-diacylglycerol--glycerol-3-phosphate 3-phosphatidyltransferase, mitochondrial (Pgs1, Q8BHF7); CDP-diacylglycerol--glycerol-3-phosphate 3-phosphatidyltransferase, mitochondrial (Pgs1, Q8R4R7); Phosphatidylglycerophosphatase and protein-tyrosine phosphatase 1 (Ptpmt1, Q66GT5); Phosphatidylglycerophosphatase and protein-tyrosine phosphatase 1 (Ptpmt1, Q9D622); Glycerol-3-phosphate acyltransferase; Cardiolipin synthase

Genes in the diagram:
Gpam, Crls1

Metabolites:
CDP-DG(16:1(9Z)/16:0); Coenzyme A; Cytidine monophosphate; Cytidine triphosphate; Dihydroxyacetone phosphate; Eicosadienoyl-CoA; Glycerol 3-phosphate; Heptadecanoyl-CoA; Hydrogen Ion; LysoPA(18:0/0:0); NAD; NADH; PA(18:0/20:2(11Z,14Z)); PG(16:0/16:0); Phosphate; Pyrophosphate; Water

Description:
Cardiolipin (CL) is an important component of the inner mitochondrial membrane where it constitutes about 20% of the total lipid composition. It is essential for the optimal function of numerous enzymes that are involved in mitochondrial energy metabolism (Wikipedia). Cardiolipin biosynthesis occurs mainly in the mitochondria, but there also exists an alternative synthesis route for CDP-diacylglycerol that takes place in the endoplasmic reticulum. This second route may supplement this pathway. All membrane-localized enzymes are coloured dark green in the image. First, dihydroxyacetone phosphate (or glycerone phosphate) from glycolysis is used by the cytosolic enzyme glycerol-3-phosphate dehydrogenase [NAD(+)] to synthesize sn-glycerol 3-phosphate. Second, the mitochondrial outer membrane enzyme glycerol-3-phosphate acyltransferase esterifies an acyl-group to the sn-1 position of sn-glycerol 3-phosphate to form 1-acyl-sn-glycerol 3-phosphate (lysophosphatidic acid or LPA). Third, the enzyme 1-acyl-sn-glycerol-3-phosphate acyltransferase converts LPA into phosphatidic acid (PA or 1,2-diacyl-sn-glycerol 3-phosphate) by esterifying an acyl-group to the sn-2 position of the glycerol backbone. PA is then transferred to the inner mitochondrial membrane to continue cardiolipin synthesis. Fourth, magnesium-dependent phosphatidate cytidylyltransferase catalyzes the conversion of PA into CDP-diacylglycerol. Fifth, CDP-diacylglycerol--glycerol-3-phosphate 3-phosphatidyltransferase synthesizes phosphatidylglycerophosphate (PGP). Sixth, phosphatidylglycerophosphatase and protein-tyrosine phosphatase dephosphorylates PGP to form phosphatidylglycerol (PG). Last, cardiolipin synthase catalyzes the synthesis of cardiolipin by transferring a phosphatidyl group from a second CDP-diacylglycerol to PG. It requires a divalent metal cation cofactor.

References:
PMID 3027100, PMID 3755721, PMID 3015943, PMID 1721057, PMID 16682971, PMID 16141072